AGORA2 Pediococcus acidilactici D3: Butanoate metabolism
Organism: Pediococcus acidilactici D3
3 reactions and 6 genes.
Reactions are grouped by the subsystem they have in other AGORA2 strains.

1. acetolactate decarboxylase, EC 4.1.1.5
   (S)-2-Acetolactate + H+ => (R)-Acetoin + CO2  (cytoplasm)
   Genes: PAD3_RS00345

2. acetoin dehydrogenase complex, EC 2.3.1.190
   (R)-Acetoin + CoA + NAD+ <=> Acetaldehyde + Acetyl-CoA + H+ + NADH  (cytoplasm)
   Genes: PAD3_RS05695 and PAD3_RS05690 and PAD3_RS05705 and PAD3_RS05700

3. R R butanediol dehydrogenase, EC 1.1.1.4
   R R 2 3 Butanediol + NAD+ <=> (R)-Acetoin + H+ + NADH  (cytoplasm)
   Genes: PAD3_RS08750